A KEGG organism pathway
Organism: Pectobacterium peruviense (Prokaryotes > Bacteria > Enterobacteria > Pectobacterium) (part 1 of 2)
Projected from a reference pathway through KEGG orthologs, so not all of it need apply to this organism.

## Reaction sequence 1
1. L-Glutamate => L-Glutamyl-tRNA(Glu). tRNA(Glu) + L-Glutamate + ATP <=> L-Glutamyl-tRNA(Glu) + Diphosphate + AMP (R05578, EC 6.1.1.17). Catalysed by glutamyl-tRNA synthetase: gltX (DUT67_05995).
2. L-Glutamyl-tRNA(Glu) => (S)-4-Amino-5-oxopentanoate. L-Glutamyl-tRNA(Glu) + NADPH + H+ <=> (S)-4-Amino-5-oxopentanoate + tRNA(Glu) + NADP+ (R04109, EC 1.2.1.70). Catalysed by glutamyl-tRNA reductase: hemA (DUT67_10525).
3. (S)-4-Amino-5-oxopentanoate => 5-Aminolevulinate. 5-Aminolevulinate <=> (S)-4-Amino-5-oxopentanoate (R02272, EC 5.4.3.8). Catalysed by glutamate-1-semialdehyde 2,1-aminomutase: hemL (DUT67_05890).
4. 5-Aminolevulinate => Porphobilinogen. 2 5-Aminolevulinate <=> Porphobilinogen + 2 H2O (R00036, EC 4.2.1.24). Catalysed by porphobilinogen synthase: hemB (DUT67_21010).
5. Porphobilinogen => Hydroxymethylbilane. 4 Porphobilinogen + H2O <=> Hydroxymethylbilane + 4 Ammonia (R00084, EC 2.5.1.61). Catalysed by hydroxymethylbilane synthase: hemC (DUT67_01525).
6. Hydroxymethylbilane => Uroporphyrinogen III. Hydroxymethylbilane <=> Uroporphyrinogen III + H2O (R03165, EC 4.2.1.75). Catalysed by uroporphyrinogen-III synthase: hemD (DUT67_01520).
7. Uroporphyrinogen III => Coproporphyrinogen III. Uroporphyrinogen III <=> Coproporphyrinogen III + 4 CO2 (R03197, EC 4.1.1.37). Catalysed by uroporphyrinogen decarboxylase: hemE (DUT67_20795).
8. Coproporphyrinogen III => Protoporphyrinogen IX. Coproporphyrinogen III + Oxygen <=> Protoporphyrinogen IX + 2 CO2 + 2 H2O (R03220, EC 1.3.3.3). Catalysed by coproporphyrinogen III oxidase: hemF (DUT67_17965). Alternatively: Coproporphyrinogen III + 2 S-Adenosyl-L-methionine <=> Protoporphyrinogen IX + 2 CO2 + 2 L-Methionine + 2 5'-Deoxyadenosine (R06895, EC 1.3.98.3). Catalysed by oxygen-independent coproporphyrinogen III oxidase: hemN (DUT67_21875).
9. Protoporphyrinogen IX => Protoporphyrin. Protoporphyrinogen IX + 3 Quinone <=> Protoporphyrin + 3 Hydroquinone (R09489, EC 1.3.5.3). Catalysed by menaquinone-dependent protoporphyrinogen oxidase: hemG (DUT67_20965).
10. Protoporphyrin => Heme. Protoporphyrin + Fe2+ <=> Heme + 2 H+ (R00310, EC 4.98.1.1). Catalysed by protoporphyrin/coproporphyrin ferrochelatase: hemH (DUT67_16355).

## Reaction sequence 2
1. Malonyl-[acyl-carrier protein] => Malonyl-[acp] methyl ester. S-Adenosyl-L-methionine + Malonyl-[acyl-carrier protein] <=> S-Adenosyl-L-homocysteine + Malonyl-[acp] methyl ester (R09543, EC 2.1.1.197). Catalysed by malonyl-CoA O-methyltransferase: bioC (DUT67_13435).
2. Malonyl-[acp] methyl ester => 3-Ketoglutaryl-[acp] methyl ester. Malonyl-[acp] methyl ester + Malonyl-[acyl-carrier protein] <=> 3-Ketoglutaryl-[acp] methyl ester + CO2 + Acyl-carrier protein (R10115, EC 2.3.1.179, 2.3.1.41). Catalysed by 3-oxoacyl-[acyl-carrier-protein] synthase I: fabB (DUT67_07210); 3-oxoacyl-[acyl-carrier-protein] synthase II: fabF (DUT67_08565).
3. 3-Ketoglutaryl-[acp] methyl ester => 3-Hydroxyglutaryl-[acp] methyl ester. 3-Ketoglutaryl-[acp] methyl ester + NADPH + H+ <=> 3-Hydroxyglutaryl-[acp] methyl ester + NADP+ (R10116, EC 1.1.1.100). Catalysed by 3-oxoacyl-[acyl-carrier protein] reductase: fabG (DUT67_08555), DUT67_16215.
4. 3-Hydroxyglutaryl-[acp] methyl ester => Enoylglutaryl-[acp] methyl ester. 3-Hydroxyglutaryl-[acp] methyl ester <=> Enoylglutaryl-[acp] methyl ester + H2O (R10117, EC 4.2.1.59). Catalysed by 3-hydroxyacyl-[acyl-carrier-protein] dehydratase: fabZ (DUT67_17005).
5. Enoylglutaryl-[acp] methyl ester => Glutaryl-[acp] methyl ester. Enoylglutaryl-[acp] methyl ester + NADPH + H+ <=> Glutaryl-[acp] methyl ester + NADP+ (R10118, EC 1.3.1.10). Catalysed by enoyl-[acyl-carrier protein] reductase I: fabI (DUT67_09395).
6. Glutaryl-[acp] methyl ester => 3-Ketopimeloyl-[acp] methyl ester. Glutaryl-[acp] methyl ester + Malonyl-[acyl-carrier protein] <=> 3-Ketopimeloyl-[acp] methyl ester + CO2 + Acyl-carrier protein (R10119, EC 2.3.1.179, 2.3.1.41). Catalysed by 3-oxoacyl-[acyl-carrier-protein] synthase I: fabB; 3-oxoacyl-[acyl-carrier-protein] synthase II: fabF.
7. 3-Ketopimeloyl-[acp] methyl ester => 3-Hydroxypimeloyl-[acp] methyl ester. 3-Ketopimeloyl-[acp] methyl ester + NADPH + H+ <=> 3-Hydroxypimeloyl-[acp] methyl ester + NADP+ (R10120, EC 1.1.1.100). Catalysed by 3-oxoacyl-[acyl-carrier protein] reductase: fabG, DUT67_16215.
8. 3-Hydroxypimeloyl-[acp] methyl ester => Enoylpimeloyl-[acp] methyl ester. 3-Hydroxypimeloyl-[acp] methyl ester <=> Enoylpimeloyl-[acp] methyl ester + H2O (R10121, EC 4.2.1.59). Catalysed by 3-hydroxyacyl-[acyl-carrier-protein] dehydratase: fabZ.
9. Enoylpimeloyl-[acp] methyl ester => Pimeloyl-[acyl-carrier protein] methyl ester. Enoylpimeloyl-[acp] methyl ester + NADPH + H+ <=> Pimeloyl-[acyl-carrier protein] methyl ester + NADP+ (R10122, EC 1.3.1.10). Catalysed by enoyl-[acyl-carrier protein] reductase I: fabI.
10. Pimeloyl-[acyl-carrier protein] methyl ester => Pimeloyl-[acyl-carrier protein]. Pimeloyl-[acyl-carrier protein] methyl ester + H2O <=> Pimeloyl-[acyl-carrier protein] + Methanol (R09725, EC 3.1.1.85). Catalysed by pimeloyl-[acyl-carrier protein] methyl ester esterase: bioH (DUT67_01770).

## Reaction sequence 3
1. GTP => 2,5-Diamino-6-(5-phospho-D-ribosylamino)pyrimidin-4(3H)-one. GTP + 4 H2O <=> Formate + 2,5-Diamino-6-(5-phospho-D-ribosylamino)pyrimidin-4(3H)-one + 2 Orthophosphate (R00425, EC 3.5.4.25). Catalysed by GTP cyclohydrolase II: ribA (DUT67_09245).
2. 2,5-Diamino-6-(5-phospho-D-ribosylamino)pyrimidin-4(3H)-one => 5-Amino-6-(5'-phosphoribosylamino)uracil. 2,5-Diamino-6-(5-phospho-D-ribosylamino)pyrimidin-4(3H)-one + H2O <=> 5-Amino-6-(5'-phosphoribosylamino)uracil + Ammonia (R03459, EC 3.5.4.26). Catalysed by diaminohydroxyphosphoribosylaminopyrimidine deaminase / 5-amino-6-(5-phosphoribosylamino)uracil reductase: ribD (DUT67_16640).
3. 5-Amino-6-(5'-phosphoribosylamino)uracil => 5-Amino-6-(5'-phospho-D-ribitylamino)uracil. 5-Amino-6-(5'-phospho-D-ribitylamino)uracil + NADP+ <=> 5-Amino-6-(5'-phosphoribosylamino)uracil + NADPH + H+ (R03458, EC 1.1.1.193). Catalysed by diaminohydroxyphosphoribosylaminopyrimidine deaminase / 5-amino-6-(5-phosphoribosylamino)uracil reductase: ribD.
4. 5-Amino-6-(5'-phospho-D-ribitylamino)uracil => 5-Amino-6-(1-D-ribitylamino)uracil. 5-Amino-6-(5'-phospho-D-ribitylamino)uracil + H2O <=> 5-Amino-6-(1-D-ribitylamino)uracil + Orthophosphate (R07280, EC 3.1.3.104). Catalysed by FMN hydrolase / 5-amino-6-(5-phospho-D-ribitylamino)uracil phosphatase: yigB (DUT67_01565).
5. New starting compound: D-Ribulose 5-phosphate => L-3,4-Dihydroxybutan-2-one 4-phosphate. D-Ribulose 5-phosphate <=> L-3,4-Dihydroxybutan-2-one 4-phosphate + Formate (R07281, EC 4.1.99.12). Catalysed by 3,4-dihydroxy 2-butanone 4-phosphate synthase: ribB (DUT67_17845).
6. 5-Amino-6-(1-D-ribitylamino)uracil + L-3,4-Dihydroxybutan-2-one 4-phosphate => 6,7-Dimethyl-8-(D-ribityl)lumazine. 5-Amino-6-(1-D-ribitylamino)uracil + L-3,4-Dihydroxybutan-2-one 4-phosphate <=> 6,7-Dimethyl-8-(D-ribityl)lumazine + 2 H2O + Orthophosphate (R04457, EC 2.5.1.78). Catalysed by 6,7-dimethyl-8-ribityllumazine synthase: ribE (DUT67_16635).
7. 6,7-Dimethyl-8-(D-ribityl)lumazine => Riboflavin. 2 6,7-Dimethyl-8-(D-ribityl)lumazine <=> Riboflavin + 5-Amino-6-(1-D-ribitylamino)uracil (R00066, EC 2.5.1.9). Catalysed by riboflavin synthase: DUT67_09135.
8. Riboflavin => FMN. ATP + Riboflavin <=> ADP + FMN (R00549, EC 2.7.1.26). Catalysed by riboflavin kinase / FMN adenylyltransferase: ribF (DUT67_03095).
9. FMN => FAD. ATP + FMN <=> Diphosphate + FAD (R00161, EC 2.7.7.2). Catalysed by riboflavin kinase / FMN adenylyltransferase: ribF.

## Reaction sequence 4
1. Chorismate <=> Isochorismate (R01717, EC 5.4.4.2). Catalysed by menaquinone-specific isochorismate synthase: menF (DUT67_16210).
2. Isochorismate => 2-Succinyl-5-enolpyruvyl-6-hydroxy-3-cyclohexene-1-carboxylate. Isochorismate + 2-Oxoglutarate <=> 2-Succinyl-5-enolpyruvyl-6-hydroxy-3-cyclohexene-1-carboxylate + CO2 (R08165, EC 2.2.1.9). Catalysed by 2-succinyl-5-enolpyruvyl-6-hydroxy-3-cyclohexene-1-carboxylate synthase: menD (DUT67_16205).
3. 2-Succinyl-5-enolpyruvyl-6-hydroxy-3-cyclohexene-1-carboxylate => (1R,6R)-6-Hydroxy-2-succinylcyclohexa-2,4-diene-1-carboxylate. 2-Succinyl-5-enolpyruvyl-6-hydroxy-3-cyclohexene-1-carboxylate <=> (1R,6R)-6-Hydroxy-2-succinylcyclohexa-2,4-diene-1-carboxylate + Pyruvate (R08166, EC 4.2.99.20). Catalysed by 2-succinyl-6-hydroxy-2,4-cyclohexadiene-1-carboxylate synthase: menH (DUT67_16200).
4. (1R,6R)-6-Hydroxy-2-succinylcyclohexa-2,4-diene-1-carboxylate => 2-Succinylbenzoate. 2-Succinylbenzoate + H2O <=> (1R,6R)-6-Hydroxy-2-succinylcyclohexa-2,4-diene-1-carboxylate (R04031, EC 4.2.1.113). Catalysed by o-succinylbenzoate synthase: menC (DUT67_09880), menC (DUT67_16190).
5. 2-Succinylbenzoate => 2-Succinylbenzoyl-CoA. ATP + 2-Succinylbenzoate + CoA <=> AMP + Diphosphate + 2-Succinylbenzoyl-CoA (R04030, EC 6.2.1.26). Catalysed by o-succinylbenzoate---CoA ligase: menE (DUT67_16185).
6. 2-Succinylbenzoyl-CoA => 1,4-Dihydroxy-2-naphthoyl-CoA. 2-Succinylbenzoyl-CoA <=> 1,4-Dihydroxy-2-naphthoyl-CoA + H2O (R07263, EC 4.1.3.36). Catalysed by naphthoate synthase: menB (DUT67_16195).
7. 1,4-Dihydroxy-2-naphthoyl-CoA => 1,4-Dihydroxy-2-naphthoate. 1,4-Dihydroxy-2-naphthoyl-CoA + H2O <=> 1,4-Dihydroxy-2-naphthoate + CoA (R07262, EC 3.1.2.28). Catalysed by 1,4-dihydroxy-2-naphthoyl-CoA hydrolase: DUT67_08815.
8. 1,4-Dihydroxy-2-naphthoate + all-trans-Polyprenyl diphosphate => Demethylmenaquinol. all-trans-Polyprenyl diphosphate + 1,4-Dihydroxy-2-naphthoate <=> Demethylmenaquinol + Diphosphate + CO2 (R10757, EC 2.5.1.74). Catalysed by 1,4-dihydroxy-2-naphthoate polyprenyltransferase: DUT67_01020.
9. Demethylmenaquinol => Menaquinol. Demethylmenaquinol + S-Adenosyl-L-methionine <=> Menaquinol + S-Adenosyl-L-homocysteine (R09736, EC 2.1.1.163). Catalysed by demethylmenaquinone methyltransferase / 2-methoxy-6-polyprenyl-1,4-benzoquinol methylase: ubiE (DUT67_21045).

## Reaction sequence 5
1. Chorismate <=> 4-Hydroxybenzoate. 4-Hydroxybenzoate + Pyruvate <=> Chorismate (R01302, EC 4.1.3.40). Catalysed by chorismate lyase: ubiC (DUT67_19250).
2. 4-Hydroxybenzoate + all-trans-Polyprenyl diphosphate => 4-Hydroxy-3-polyprenylbenzoate. all-trans-Polyprenyl diphosphate + 4-Hydroxybenzoate <=> 4-Hydroxy-3-polyprenylbenzoate + Diphosphate (R05000, EC 2.5.1.39). Catalysed by 4-hydroxybenzoate polyprenyltransferase: ubiA (DUT67_19245).
3. 4-Hydroxy-3-polyprenylbenzoate => 2-Polyprenylphenol. 2-Polyprenylphenol + CO2 <=> 4-Hydroxy-3-polyprenylbenzoate (R04985, EC 4.1.1.98). Catalysed by 4-hydroxy-3-polyprenylbenzoate decarboxylase: ubiD (DUT67_21000); flavin prenyltransferase: DUT67_07270.
4. 2-Polyprenylphenol => 2-Polyprenyl-6-hydroxyphenol. 2-Polyprenylphenol + NADPH + H+ + Oxygen <=> 2-Polyprenyl-6-hydroxyphenol + NADP+ + H2O (R08768, EC 1.14.13.240). Catalysed by 2-polyprenylphenol 6-hydroxylase: ubiI (DUT67_19555).
5. 2-Polyprenyl-6-hydroxyphenol => 2-Polyprenyl-6-methoxyphenol. 2-Polyprenyl-6-hydroxyphenol + S-Adenosyl-L-methionine <=> 2-Polyprenyl-6-methoxyphenol + S-Adenosyl-L-homocysteine (R08769, EC 2.1.1.222). Catalysed by 2-polyprenyl-6-hydroxyphenyl methylase / 3-demethylubiquinone-9 3-methyltransferase: ubiG (DUT67_16255).
6. 2-Polyprenyl-6-methoxyphenol => 2-Methoxy-6-all-trans-polyprenyl-1,4-benzoquinol. 2-Polyprenyl-6-methoxyphenol + Oxygen <=> 2-Methoxy-6-all-trans-polyprenyl-1,4-benzoquinol + H2O (R12658, EC 1.14.13.-). Catalysed by 2-octaprenyl-6-methoxyphenol hydroxylase: ubiH (DUT67_19550).
7. 2-Methoxy-6-all-trans-polyprenyl-1,4-benzoquinol => 5-Methoxy-2-methyl-3-(all-trans-polyprenyl)benzene-1,4-diol. S-Adenosyl-L-methionine + 2-Methoxy-6-all-trans-polyprenyl-1,4-benzoquinol <=> S-Adenosyl-L-homocysteine + 5-Methoxy-2-methyl-3-(all-trans-polyprenyl)benzene-1,4-diol (R09737, EC 2.1.1.201). Catalysed by demethylmenaquinone methyltransferase / 2-methoxy-6-polyprenyl-1,4-benzoquinol methylase: ubiE.
8. 5-Methoxy-2-methyl-3-(all-trans-polyprenyl)benzene-1,4-diol => 3-Demethylubiquinol. 5-Methoxy-2-methyl-3-(all-trans-polyprenyl)benzene-1,4-diol + Reduced acceptor + Oxygen <=> 3-Demethylubiquinol + Acceptor + H2O (R12067, EC 1.14.99.60). Catalysed by 3-demethoxyubiquinol 3-hydroxylase: ubiF (DUT67_15630).
9. 3-Demethylubiquinol => Ubiquinol. S-Adenosyl-L-methionine + 3-Demethylubiquinol <=> S-Adenosyl-L-homocysteine + Ubiquinol (R12657, EC 2.1.1.64). Catalysed by 2-polyprenyl-6-hydroxyphenyl methylase / 3-demethylubiquinone-9 3-methyltransferase: ubiG.

## Reaction sequence 6 (genes listed for only part of it)
1. GTP => Formamidopyrimidine nucleoside triphosphate. GTP + H2O <=> Formamidopyrimidine nucleoside triphosphate (R00428, EC 3.5.4.16). Catalysed by GTP cyclohydrolase IA: folE (DUT67_12745).
2. Formamidopyrimidine nucleoside triphosphate => 2,5-Diaminopyrimidine nucleoside triphosphate. Formamidopyrimidine nucleoside triphosphate + H2O <=> 2,5-Diaminopyrimidine nucleoside triphosphate + Formate (R05046, EC 3.5.4.16). Catalysed by GTP cyclohydrolase IA: folE.
3. 2,5-Diaminopyrimidine nucleoside triphosphate <=> 2,5-Diamino-6-(5'-triphosphoryl-3',4'-trihydroxy-2'-oxopentyl)-amino-4-oxopyrimidine (R05048, EC 3.5.4.16). Catalysed by GTP cyclohydrolase IA: folE.
4. 2,5-Diamino-6-(5'-triphosphoryl-3',4'-trihydroxy-2'-oxopentyl)-amino-4-oxopyrimidine => 7,8-Dihydroneopterin 3'-triphosphate. 7,8-Dihydroneopterin 3'-triphosphate + H2O <=> 2,5-Diamino-6-(5'-triphosphoryl-3',4'-trihydroxy-2'-oxopentyl)-amino-4-oxopyrimidine (R04639, EC 3.5.4.16). Catalysed by GTP cyclohydrolase IA: folE.
5. 7,8-Dihydroneopterin 3'-triphosphate => Dihydroneopterin phosphate. 7,8-Dihydroneopterin 3'-triphosphate + H2O <=> Dihydroneopterin phosphate + Diphosphate (R04638, EC 3.6.1.67). Catalysed by dihydroneopterin triphosphate diphosphatase: nudB (DUT67_12015).
6. Dihydroneopterin phosphate => 7,8-Dihydroneopterin. Reaction R04621. No gene is listed for this step.
- Alternative to steps 5-6: 7,8-Dihydroneopterin 3'-triphosphate => 7,8-Dihydroneopterin. 7,8-Dihydroneopterin 3'-triphosphate + 3 H2O <=> 7,8-Dihydroneopterin + 3 Orthophosphate (R04620, EC 3.1.3.1). Catalysed by alkaline phosphatase: DUT67_01780.
7. 7,8-Dihydroneopterin => 6-(Hydroxymethyl)-7,8-dihydropterin. 7,8-Dihydroneopterin <=> Glycolaldehyde + 6-(Hydroxymethyl)-7,8-dihydropterin (R03504, EC 4.1.2.25). Catalysed by 7,8-dihydroneopterin aldolase/epimerase/oxygenase: folB (DUT67_04265).
8. 6-(Hydroxymethyl)-7,8-dihydropterin => 6-Hydroxymethyl-7,8-dihydropterin diphosphate. ATP + 6-(Hydroxymethyl)-7,8-dihydropterin <=> AMP + 6-Hydroxymethyl-7,8-dihydropterin diphosphate (R03503, EC 2.7.6.3). Catalysed by 2-amino-4-hydroxy-6-hydroxymethyldihydropteridine diphosphokinase: folK (DUT67_05820).
9. From the product of step 7: 6-(Hydroxymethyl)-7,8-dihydropterin => Dihydropteroate. 6-(Hydroxymethyl)-7,8-dihydropterin + 4-Aminobenzoate <=> Dihydropteroate + H2O (R03066, EC 2.5.1.15). Catalysed by dihydropteroate synthase: folP (DUT67_18930).
10. From the product of step 8: 6-Hydroxymethyl-7,8-dihydropterin diphosphate => Dihydropteroate. 6-Hydroxymethyl-7,8-dihydropterin diphosphate + 4-Aminobenzoate <=> Diphosphate + Dihydropteroate (R03067, EC 2.5.1.15). Catalysed by dihydropteroate synthase: folP.
11. Dihydropteroate => Dihydrofolate. ATP + Dihydropteroate + L-Glutamate <=> ADP + Orthophosphate + Dihydrofolate (R02237, EC 6.3.2.12, 6.3.2.17). Catalysed by dihydrofolate synthase / folylpolyglutamate synthase: folC (DUT67_07250).
12. Dihydrofolate <=> Tetrahydrofolate. Tetrahydrofolate + NAD+ <=> Dihydrofolate + NADH + H+ (R00936, EC 1.5.1.3). Catalysed by dihydrofolate reductase: folA (DUT67_03160). Alternatively: Tetrahydrofolate + NADP+ <=> Dihydrofolate + NADPH + H+ (R00939, EC 1.5.1.3). Catalysed by dihydrofolate reductase: folA.

## Reaction sequence 7 (genes listed for only part of it)
1. Sulfur-carrier protein => Adenylyl-[sulfur-carrier protein]. Sulfur-carrier protein + ATP <=> Adenylyl-[sulfur-carrier protein] + Diphosphate (R07459, EC 2.7.7.73). Catalysed by sulfur carrier protein ThiS adenylyltransferase: DUT67_20820.
2. Adenylyl-[sulfur-carrier protein] => Thiocarboxy-[sulfur-carrier protein]. [Enzyme]-S-sulfanylcysteine + Adenylyl-[sulfur-carrier protein] + Reduced acceptor <=> AMP + Thiocarboxy-[sulfur-carrier protein] + [Enzyme]-cysteine + Acceptor (R07461, EC 2.8.1.4). Catalysed by tRNA uracil 4-sulfurtransferase: thiI (DUT67_16600).
3. New starting compound: L-Tyrosine => Iminoglycine. L-Tyrosine + S-Adenosyl-L-methionine + Reduced acceptor <=> Iminoglycine + 4-Cresol + 5'-Deoxyadenosine + L-Methionine + Acceptor (R10246, EC 4.1.99.19). Catalysed by 2-iminoacetate synthase: thiH (DUT67_20835).
4. 1-Deoxy-D-xylulose 5-phosphate + Iminoglycine + Thiocarboxy-[sulfur-carrier protein] => 2-[(2R,5Z)-2-Carboxy-4-methylthiazol-5(2H)-ylidene]ethyl phosphate. 1-Deoxy-D-xylulose 5-phosphate + Iminoglycine + Thiocarboxy-[sulfur-carrier protein] <=> 2-[(2R,5Z)-2-Carboxy-4-methylthiazol-5(2H)-ylidene]ethyl phosphate + Sulfur-carrier protein + 2 H2O (R10247, EC 2.8.1.10). Catalysed by thiazole synthase: DUT67_20830.
5. 2-[(2R,5Z)-2-Carboxy-4-methylthiazol-5(2H)-ylidene]ethyl phosphate => 2-(2-Carboxy-4-methylthiazol-5-yl)ethyl phosphate. Reaction R09977. No gene is listed for this step.
6. New starting compound: Aminoimidazole ribotide => 4-Amino-2-methyl-5-(phosphooxymethyl)pyrimidine. Aminoimidazole ribotide + S-Adenosyl-L-methionine <=> 4-Amino-2-methyl-5-(phosphooxymethyl)pyrimidine + 5'-Deoxyadenosine + L-Methionine + Formate + CO (R03472, EC 4.1.99.17). Catalysed by phosphomethylpyrimidine synthase: thiC (DUT67_20810).
7. 4-Amino-2-methyl-5-(phosphooxymethyl)pyrimidine => 4-Amino-5-hydroxymethyl-2-methylpyrimidine diphosphate. ATP + 4-Amino-2-methyl-5-(phosphooxymethyl)pyrimidine <=> ADP + 4-Amino-5-hydroxymethyl-2-methylpyrimidine diphosphate (R04509, EC 2.7.4.7). Catalysed by hydroxymethylpyrimidine/phosphomethylpyrimidine kinase: thiD (DUT67_06540).
8. 4-Amino-5-hydroxymethyl-2-methylpyrimidine diphosphate + 2-(2-Carboxy-4-methylthiazol-5-yl)ethyl phosphate => Thiamin monophosphate. 4-Amino-5-hydroxymethyl-2-methylpyrimidine diphosphate + 2-(2-Carboxy-4-methylthiazol-5-yl)ethyl phosphate <=> Thiamin monophosphate + Diphosphate + CO2 (R10712, EC 2.5.1.3). Catalysed by thiamine-phosphate pyrophosphorylase: thiE (DUT67_20815).
9. Thiamin monophosphate => Thiamin diphosphate. ATP + Thiamin monophosphate <=> ADP + Thiamin diphosphate (R00617, EC 2.7.4.16). Catalysed by thiamine-monophosphate kinase: thiL (DUT67_16625).

## Reaction sequence 8
1. L-Glutamyl-tRNA(Glu) => (S)-4-Amino-5-oxopentanoate. Reaction R04109 (hemA), as in step 2 of reaction sequence 1.
2. (S)-4-Amino-5-oxopentanoate => 5-Aminolevulinate. Reaction R02272 (hemL), as in step 3 of reaction sequence 1.
3. 5-Aminolevulinate => Porphobilinogen. Reaction R00036 (hemB), as in step 4 of reaction sequence 1.
4. Porphobilinogen => Hydroxymethylbilane. Reaction R00084 (hemC), as in step 5 of reaction sequence 1.
5. Hydroxymethylbilane => Uroporphyrinogen III. Reaction R03165 (hemD), as in step 6 of reaction sequence 1.
6. Uroporphyrinogen III => Precorrin 2. 2 S-Adenosyl-L-methionine + Uroporphyrinogen III <=> 2 S-Adenosyl-L-homocysteine + Precorrin 2 (R03194, EC 2.1.1.107). Catalysed by uroporphyrin-III C-methyltransferase / precorrin-2 dehydrogenase / sirohydrochlorin ferrochelatase: cysG (DUT67_02035), cysG (DUT67_04500); uroporphyrin-III C-methyltransferase: cobA (DUT67_07570); uroporphyrin-III C-methyltransferase: hemX (DUT67_01515).
7. Precorrin 2 => Sirohydrochlorin. Precorrin 2 + NAD+ <=> Sirohydrochlorin + NADH + H+ (R03947, EC 1.3.1.76). Catalysed by uroporphyrin-III C-methyltransferase / precorrin-2 dehydrogenase / sirohydrochlorin ferrochelatase: cysG.
8. Sirohydrochlorin => Siroheme. Siroheme + 2 H+ <=> Fe2+ + Sirohydrochlorin (R02864, EC 4.99.1.4). Catalysed by uroporphyrin-III C-methyltransferase / precorrin-2 dehydrogenase / sirohydrochlorin ferrochelatase: cysG.

## Reaction sequence 9
1. Chorismate <=> 4-Hydroxybenzoate. Reaction R01302 (ubiC), as in step 1 of reaction sequence 5.
2. 4-Hydroxybenzoate + all-trans-Polyprenyl diphosphate => 4-Hydroxy-3-polyprenylbenzoate. Reaction R05000 (ubiA), as in step 2 of reaction sequence 5.
3. 4-Hydroxy-3-polyprenylbenzoate => 2-Polyprenylphenol. Reaction R04985 (ubiD, DUT67_07270), as in step 3 of reaction sequence 5.
4. 2-Polyprenylphenol => 2-Polyprenyl-6-hydroxyphenol. 2-Polyprenylphenol + Prephenate + Acceptor <=> 2-Polyprenyl-6-hydroxyphenol + Phenylpyruvate + CO2 + Reduced acceptor (R13439, EC 1.97.1.15). Catalysed by 2-(all-trans-polyprenyl)phenol 6-hydroxylase (prephenate) UbiU: DUT67_18780; 2-(all-trans-polyprenyl)phenol 6-hydroxylase (prephenate) UbiV: DUT67_18785.
5. 2-Polyprenyl-6-hydroxyphenol => 2-Polyprenyl-6-methoxyphenol. Reaction R08769 (ubiG), as in step 5 of reaction sequence 5.
6. 2-Polyprenyl-6-methoxyphenol => 2-Methoxy-6-all-trans-polyprenyl-1,4-benzoquinol. 2-Polyprenyl-6-methoxyphenol + Prephenate + Acceptor <=> 2-Methoxy-6-all-trans-polyprenyl-1,4-benzoquinol + Phenylpyruvate + CO2 + Reduced acceptor (R13440, EC 1.97.1.15). Catalysed by 2-(all-trans-polyprenyl)phenol 6-hydroxylase (prephenate) UbiU: DUT67_18780; 2-(all-trans-polyprenyl)phenol 6-hydroxylase (prephenate) UbiV: DUT67_18785.
7. 2-Methoxy-6-all-trans-polyprenyl-1,4-benzoquinol => 5-Methoxy-2-methyl-3-(all-trans-polyprenyl)benzene-1,4-diol. Reaction R09737 (ubiE), as in step 7 of reaction sequence 5.

This pathway is Biosynthesis of cofactors - Pectobacterium peruviense.
KEGG pathway ppeu01240
Class: Pathway map
